Valine, leucine, and isoleucine metabolism in Acinetobacter baumannii OIFC074
Subsystem of AGORA2 Acinetobacter baumannii OIFC074, a genome-scale metabolic model of Acinetobacter baumannii OIFC074, version 2.01. It holds 36 reactions and 45 genes.

1. 3-hydroxyisobutyryl-CoA hydrolase (3HBCOAHL), EC 3.1.2.4
   (S)-3-Hydroxyisobutyryl-CoA + H2O → 3-hydroxy-2-methylpropanoate + CoA + H+  (cytosol)
   Genes: ACIN5074_RS17280 or ACIN5074_RS11690
   MetaNetX MNXR32754

2. 3 hydroxyisobutyrate dehydrogenase (HIBD), EC 1.1.1.31
   3-hydroxy-2-methylpropanoate + NAD+ → 2-methyl-3-oxopropanoate + H+ + NADH  (cytosol)
   Genes: ACIN5074_RS17260 or (ACIN5074_RS05990 or ACIN5074_RS15160 or ACIN5074_RS20880 or ACIN5074_RS22025 or ACIN5074_RS18945)
   MetaNetX MNXR2960

3. methylmalonate-semialdehyde dehydrogenase (MMSAD1), EC 1.2.1.27
   2-methyl-3-oxopropanoate + CoA + NAD+ → CO2 + NADH + Propanoyl-CoA  (cytosol)
   Genes: ACIN5074_RS06735 or ACIN5074_RS17255
   MetaNetX MNXR3609

4. acyl-CoA dehydrogenase (Isobutiryl-CoA) (ACOADH2), EC 1.3.8.1
   2 isobutyryl-CoA(4-) + O2 → 2 2-Methylprop-2-enoyl-CoA + 2 H2O  (cytosol)
   Genes: ACIN5074_RS16270 or ACIN5074_RS22065 or ACIN5074_RS17270 or ACIN5074_RS22010 or ACIN5074_RS18940
   MetaNetX MNXR428

5. 2-Methylpropanoyl-coa[c]:(acceptor) 2,3-oxidoreductase (IBCOAMPO), EC 1.3.8.1, 1.3.8.7, 1.3.99.12
   FAD + isobutyryl-CoA(4-) ⇌ 2-Methylprop-2-enoyl-CoA + FADH2  (cytosol)
   Genes: ACIN5074_RS11225
   MetaNetX MNXR81485

6. dihydroxy-acid dehydratase (2,3-dihydroxy-3-methylbutanoate) (DHAD1), EC 4.2.1.9
   (R)-2,3-Dihydroxy-3-methylbutanoate → 3-methyl-2-oxobutanoate + H2O  (cytosol)
   Genes: 903901.3.3342.peg
   MetaNetX MNXR68691

7. 3-methyl-2-oxobutanoate synthase (3MOBS), EC 2.3.3.13, 4.1.3.12
   3-Carboxy-3-hydroxy-4-methylpentanoate + CoA + H+ ⇌ 3-methyl-2-oxobutanoate + Acetyl-CoA + H2O  (cytosol)
   Genes: 903901.3.2277.peg
   MetaNetX MNXR3135

8. Valine Transaminase (VALTA), EC 2.6.1.42, 2.6.1.6
   2-Oxoglutarate + L-valine ⇌ 3-methyl-2-oxobutanoate + L-glutamate  (cytosol)
   Genes: 903901.3.1107_18.peg
   KEGG R01214; MetaNetX MNXR96230

9. Isoleucine Transaminase (ILETA), EC 2.6.1.42
   2-Oxoglutarate + L-isoleucine ⇌ 3-methyl-2-oxopentanoate + L-glutamate  (cytosol)
   Genes: 903901.3.1107_18.peg
   Rhea 24804; KEGG R02199; MetaNetX MNXR96228

10. 2-oxoisovalerate dehydrogenase (acylating; 3-methyl-2-oxopentanoate) (OIVD3), EC 1.2.1.25
   3-methyl-2-oxopentanoate + CoA + NAD+ → 2-methylbutanoyl-CoA(4-) + CO2 + NADH  (cytosol)
   MetaNetX MNXR79602

11. (S)-2-methylbutanoyl-coa[c]:acceptor 2,3-oxidoreductase (2MECOAOX), EC 1.3.8.1, 1.3.8.7, 1.3.99.12
   2-methylbutanoyl-CoA(4-) + FAD ⇌ 2-methylcrotonoyl-CoA(4-) + FADH2  (cytosol)
   Genes: ACIN5074_RS11225
   MetaNetX MNXR81481

12. (S)-2-methylbutanoyl-CoA:oxygen 2,3-oxidoreductase (ACOAD20), EC 1.3.8.1
   2 2-methylbutanoyl-CoA(4-) + O2 → 2 2-methylcrotonoyl-CoA(4-) + 2 H2O  (cytosol)
   Genes: (ACIN5074_RS05635 or ACIN5074_RS12125 or ACIN5074_RS12725 or ACIN5074_RS17310 or ACIN5074_RS06940 or ACIN5074_RS07210) or (ACIN5074_RS16270 or ACIN5074_RS22065 or ACIN5074_RS22010 or ACIN5074_RS17270 or ACIN5074_RS18940)
   MetaNetX MNXR79601

13. Leucine Transaminase (LEUTA), EC 2.6.1.42, 2.6.1.6, 2.6.1.67
   2-Oxoglutarate + L-leucine ⇌ 4-methyl-2-oxopentanoate + L-glutamate  (cytosol)
   Genes: 903901.3.1107_18.peg
   Rhea 18324; KEGG R01090; MetaNetX MNXR96229

14. 2-oxoisovalerate dehydrogenase (acylating; 4-methyl-2-oxopentaoate) (OIVD1r), EC 1.2.1.25
   4-methyl-2-oxopentanoate + CoA + NAD+ ⇌ CO2 + Isovaleryl-CoA + NADH  (cytosol)
   MetaNetX MNXR3955

15. 3-Methylbutanoyl-CoA:(acceptor) 2,3-oxidoreductase (ACOAD8), EC 1.3.8.4
   FAD + Isovaleryl-CoA ⇌ 3-methylbut-2-enoyl-CoA(4-) + FADH2  (cytosol)
   Genes: ACIN5074_RS21935
   MetaNetX MNXR81484

16. Methylcrotonyl-CoA carboxylase (MCCCr), EC 6.4.1.4
   3-methylbut-2-enoyl-CoA(4-) + ATP + Bicarbonate ⇌ trans-3-methylglutaconyl-CoA(5-) + ADP + H+ + phosphate  (cytosol)
   Genes: ACIN5074_RS21950 or (unknown gene and ACIN5074_RS21940)
   MetaNetX MNXR3438

17. (S)-3-Hydroxy-3-methylglutaryl-CoA hydro-lyase (MGCOAH), EC 4.2.1.18
   Hydroxymethylglutaryl-CoA ⇌ trans-3-methylglutaconyl-CoA(5-) + H2O  (cytosol)
   Genes: ACIN5074_RS21945
   MetaNetX MNXR3519

18. (2R,3S)-3-methylmalate:NAD+ oxidoreductase (IPMD2)
   D-erythro-3-Methylmalate + NAD+ → 2-Oxobutanoate + CO2 + NADH  (cytosol)
   Genes: 903901.3.332.peg

19. (S)-2-Aceto-2-hydroxybutanoate pyruvate-lyase (carboxylating) (ACHBPL), EC 2.2.1.6
   2-Oxobutanoate + Hydroxy ethyl Thiamin diphosphate ⇌ (S)-2-Aceto-2-hydroxybutanoate + Thiamine diphosphate  (cytosol)
   Genes: 903901.3.768_6.peg or 903901.3.769_7.peg
   MetaNetX MNXR79679

20. (S)-2-Aceto-2-hydroxybutanoate isomerase (2AHBUTI), EC 1.1.1.86, 5.4.99.3
   (S)-2-Aceto-2-hydroxybutanoate ⇌ (R)-3-Hydroxy-3-methyl-2-oxopentanoate  (cytosol)
   Genes: ACIN5074_RS08635
   MetaNetX MNXR76597

21. (R)-2,3-Dihydroxy-3-methylpentanoate:NADP+ oxidoreductase (23DHMPO), EC 1.1.1.86
   (R)-2,3-Dihydroxy-3-methylpentanoate + NADP+ ⇌ (R)-3-Hydroxy-3-methyl-2-oxopentanoate + H+ + NADPH  (cytosol)
   Genes: ACIN5074_RS08635
   MetaNetX MNXR83171

22. ketol-acid reductoisomerase (2-Acetolactate) (KARA2), EC 1.1.1.86
   (S)-2-Aceto-2-hydroxybutanoate + H+ + NADPH ⇌ (R)-2,3-Dihydroxy-3-methylpentanoate + NADP+  (cytosol)
   Genes: 903901.3.770.peg

23. Dihydroxy-acid dehydratase (2,3-dihydroxy-3-methylpentanoate) (DHAD2), EC 4.2.1.9
   (R)-2,3-Dihydroxy-3-methylpentanoate → 3-methyl-2-oxopentanoate + H2O  (cytosol)
   Genes: 903901.3.3342.peg
   MetaNetX MNXR79704

24. pyruvatethiamin diphosphate acetaldehydetransferase (ACLS_a), EC 2.2.1.6
   H+ + Pyruvate + Thiamine diphosphate → CO2 + Hydroxy ethyl Thiamin diphosphate  (cytosol)
   Genes: ACIN5074_RS20460 or (ACIN5074_RS08625 and ACIN5074_RS08630) or ACIN5074_RS08940
   MetaNetX MNXR73600

25. 2-Acetolactate pyruvate-lyase (carboxylating) (ACLS_b), EC 2.2.1.6
   (S)-2-Acetolactate + Thiamine diphosphate ⇌ Hydroxy ethyl Thiamin diphosphate + Pyruvate  (cytosol)
   Genes: 903901.3.768_6.peg or 903901.3.769_7.peg
   MetaNetX MNXR70454

26. Lipoamide synthase (LPAMS), EC 1.2.4.1
   S-Acetyldihydrolipoamide + Thiamine diphosphate → Hydroxy ethyl Thiamin diphosphate + lipoamide  (cytosol)
   Genes: ACIN5074_RS08940
   MetaNetX MNXR79609

27. 3-isopropylmalate dehydrogenase (EC 1.1.1.85) (IPMDr)
   3-Carboxy-2-hydroxy-4-methylpentanoate + NAD+ ⇌ 3-Carboxy-4-methyl-2-oxopentanoate + H+ + NADH  (cytosol)
   Genes: 903901.3.332.peg
   MetaNetX MNXR3132

28. 2-Oxo-4-methyl-3-carboxypentanoate decarboxylation (OMCDC), EC 1.1.1.85
   3-Carboxy-4-methyl-2-oxopentanoate + H+ → 4-methyl-2-oxopentanoate + CO2  (cytosol)
   MetaNetX MNXR3962

29. 3-isopropylmalate dehydratase (IPPMIa), EC 4.2.1.33
   3-Carboxy-2-hydroxy-4-methylpentanoate ⇌ 2-Isopropylmaleate + H2O  (cytosol)
   Genes: 903901.3.329_15.peg or 903901.3.330_16.peg
   MetaNetX MNXR3134

30. 2-isopropylmalate hydratase (IPPMIb), EC 4.2.1.33
   2-Isopropylmaleate + H2O ⇌ 3-Carboxy-3-hydroxy-4-methylpentanoate  (cytosol)
   Genes: 903901.3.329_15.peg or 903901.3.330_16.peg
   MetaNetX MNXR3133

31. ketol-acid reductoisomerase (2,3-dihydroxy-3-methylbutanoate) (KARA1), EC 1.1.1.86
   (R)-2,3-Dihydroxy-3-methylbutanoate + NADP+ ⇌ (S)-2-Acetolactate + H+ + NADPH  (cytosol)
   Genes: 903901.3.770.peg
   MetaNetX MNXR69294

32. (S)-2-Acetolactate isomerase (ALACI), EC 5.4.99.3, 1.1.1.86
   (S)-2-Acetolactate ⇌ 2-Oxo-3-hydroxyisovalerate  (cytosol)
   Genes: 903901.3.770.peg
   MetaNetX MNXR74397

33. ketol-acid reductoisomerase (2,3-dihydroxy-3-methylbutanoate) (KARA3), EC 1.1.1.86
   (R)-2,3-Dihydroxy-3-methylbutanoate + NADP+ ⇌ 2-Oxo-3-hydroxyisovalerate + H+ + NADPH  (cytosol)
   Genes: 903901.3.770.peg
   MetaNetX MNXR74267

34. 2-Methylacetyl-CoA thiolase (MACCOAT), EC 2.3.1.16
   2-methylacetoacetyl-CoA(4-) + CoA → Acetyl-CoA + Propanoyl-CoA  (cytosol)
   Genes: ACIN5074_RS22300 or ACIN5074_RS05985 or ACIN5074_RS20885 or ACIN5074_RS05705 or ACIN5074_RS10765
   MetaNetX MNXR342

35. methylmalonate-semialdehyde dehydrogenase (malonic semialdehyde) (MMSAD3), EC 1.2.1.27
   CoA + 3-oxopropanoate + NAD+ → Acetyl-CoA + CO2 + NADH  (cytosol)
   Genes: ACIN5074_RS17255 or ACIN5074_RS06735
   MetaNetX MNXR3607

36. 3-oxoacid CoA-transferase (Succinyl-CoA: acetoacetate) (OCOAT1), EC 2.8.3.5
   Acetoacetate + Succinyl-CoA → Acetoacetyl-CoA + Succinate  (cytosol)